One subsystem of 1235800.0 (lanl/friendlyNets), a genome-scale metabolic model of Lachnospiraceae bacterium 10-1: 7 reactions and 7 genes.
The model file names no subsystems; reactions are grouped by the subsystem or pathway that their identifiers have in BiGG, VMH, KEGG or MetaCyc, so a group may be only a fragment of its pathway.

- Ala-Ala + UDP-N-acetylmuramoyl-L-alanyl-gamma-D-glutamyl-L-lysine + ATP → ADP + Phosphate + H+ + UDPMurAc(oyl-L-Ala-D-gamma-Glu-L-Lys-D-Ala-D-Ala) in the cytosol. UDP-N-acetylmuramoyl-L-alanyl-D-glutamyl-L-lysine:alanyl-D-alanine (EC 6.3.2.10), encoded by EOS74362.1.
- Undecaprenylphosphate + UDPMurAc(oyl-L-Ala-D-gamma-Glu-L-Lys-D-Ala-D-Ala) ⇌ MurAc(oyl-L-Ala-D-gamma-Glu-L-Lys-D-Ala-D-Ala)-diphospho- undecaprenol + UMP in the cytosol. UDPMurAc(oyl-L-Ala-D-gamma-Glu-L-Lys-D-Ala-D-Ala):undecaprenyl-phosphate phospho-N-acetylmuramoyl-pentapeptide-transferase (EC 2.7.8.13), encoded by EOS74735.1 or EOS76428.1.
- UDP-N-acetylmuramoyl-L-alanyl-D-glutamyl-6-carboxy-L-lysyl-D-alanyl- D-alanine + Undecaprenylphosphate ⇌ UMP + Undecaprenyl-diphospho-N-acetylmuramoyl-L-alanyl-D-glutamyl-meso-2-6-diaminopimeloyl-D-alanyl-D-alanine in the cytosol. UDP-N-acetylmuramoyl-L-alanyl-gamma-D-glutamyl-meso-2,6-diaminopimeloyl-D-alanyl-D-alanine:undecaprenyl-phosphate phospho-N-acetylmuramoyl-pentapeptide-transferase (EC 2.7.8.13), encoded by EOS74735.1 or EOS76428.1.
- UDP-N-acetylglucosamine + Undecaprenyl-diphospho-N-acetylmuramoyl-L-alanyl-D-glutamyl-meso-2-6-diaminopimeloyl-D-alanyl-D-alanine ⇌ UDP + Undecaprenyl-diphospho-N-acetylmuramoyl--N-acetylglucosamine-L-ala-D-glu-meso-2-6-diaminopimeloyl-D-ala-D-ala in the cytosol. UDP-N-acetyl-D-glucosamine:undecaprenyl-diphospho-N-acetylmuramoyl-L-alanyl-gamma-D-glutamyl-meso-2,6-diaminopimeloyl-D-alanyl-D-alanine 4-beta-N-acetylglucosaminlytransferase (EC 2.4.1.227), encoded by EOS72458.1.
- UDP-N-acetylglucosamine + MurAc(oyl-L-Ala-D-gamma-Glu-L-Lys-D-Ala-D-Ala)-diphospho- undecaprenol ⇌ UDP + Undecaprenyl-diphospho-N-acetylmuramoyl-(N-acetylglucosamine)-L-alanyl-gamma-D-glutamyl-L-lysyl-D-alanyl-D-alanine in the cytosol. UDP-N-acetyl-D-glucosamine:N-acetyl-alpha-D-muramyl(oyl-L-Ala-gamma-D-Glu-L-Lys-D-Ala-D-Ala)-diphosphoundecaprenol 4-beta-N-acetylglucosaminlytransferase (EC 2.4.1.227), encoded by EOS72458.1.
- Undecaprenyl-diphospho-N-acetylmuramoyl-(N-acetylglucosamine)-L-alanyl-gamma-D-glutamyl-L-lysyl-D-alanyl-D-alanine + ATP + NH3 → Undecaprenyl-diphospho-N-acetylmuramoyl-(N-acetylglucosamine)-L-alanyl-D-isoglutaminyl-L-lysyl-D-alanyl-D-alanine + ADP + Phosphate + H+ in the cytosol. Undecaprenyl-diphospho-N-acetylmuramoyl-(N-acetylglucosamine)-L-alanyl-gamma-D-glutamyl-L-lysyl-D-alanyl-D-alanine:ammonia ligase (ADP-forming) (EC 6.3.5.-), encoded by EOS76940.1 or EOS76358.1.
- H2O + Bactoprenyl diphosphate → Phosphate + 2 H+ + Undecaprenylphosphate in the cytosol. Undecaprenyl-diphosphate phosphohydrolase (EC 3.6.1.27), encoded by EOS73559.1.

Genes: EOS72458.1, EOS74735.1, EOS76428.1, EOS76940.1, EOS76358.1, EOS74362.1, EOS73559.1

Subsystem: Peptidoglycan biosynthesis